Pathway: Biosynthesis of various alkaloids - Xanthomonas citri subsp. citri Aw12879
KEGG pathway xci00996
Organism: Xanthomonas citri subsp. citri Aw12879 (Prokaryotes > Bacteria > other Gammaproteobacteria > Xanthomonas)
Derived from the reference map by orthology, which does not show that the pathway is active here.
Class: Metabolism > Biosynthesis of other secondary metabolites

Reactions:
* Feruloyl-CoA => 4-Hydroxy-3-methoxyphenyl-beta-hydroxypropanoyl-CoA. Feruloyl-CoA + H2O <=> 4-Hydroxy-3-methoxyphenyl-beta-hydroxypropanoyl-CoA (R05772, EC 4.1.2.61). Catalysed by feruloyl-CoA hydratase/lyase: caiD (XCAW_03697).
* 4-Hydroxy-3-methoxyphenyl-beta-hydroxypropanoyl-CoA <=> 4-Hydroxy-3-methoxy-benzaldehyde + Acetyl-CoA (R05773, EC 4.1.2.61). Catalysed by feruloyl-CoA hydratase/lyase: caiD.
